Carotenoid biosynthesis in Nocardia nova SH22a
Subsystem of KBase model GCF_000523235.1, a genome-scale metabolic model of Nocardia nova SH22a. It holds 3 reactions and 4 genes.
The model file names no subsystems; reactions are grouped by the subsystem or pathway that their identifiers have in BiGG, VMH, KEGG or MetaCyc, so a group may be only a fragment of its pathway.

- 2 Geranylgeranyl diphosphate => PPi + H+ + Prephytoene diphosphate in the cytosol. Geranylgeranyl-diphosphate:geranylgeranyl-diphosphate geranylgeranyltransferase (EC 2.5.1.32, 2.5.1.99), encoded by NONO_RS27415 and NONO_RS11630 and NONO_RS27420 and NONO_RS19050.
- Prephytoene diphosphate => PPi + H+ + 15-cis-Phytoene in the cytosol. prephytoene diphosphate:geranylgeranyl-diphosphate geranylgeranyltransferase (EC 2.5.1.32), encoded by NONO_RS27420 and NONO_RS11630 and NONO_RS27415 and NONO_RS19050.
- Prephytoene diphosphate => PPi + H+ + Phytoene in the cytosol. prephytoene diphosphate:geranylgeranyl-diphosphate geranylgeranyltransferase (EC 2.5.1.32), encoded by NONO_RS27420 and NONO_RS11630 and NONO_RS27415 and NONO_RS19050.

Genes: NONO_RS27420, NONO_RS11630, NONO_RS27415, NONO_RS19050